One subsystem of 626932.0 (lanl/friendlyNets), a genome-scale metabolic model of Alistipes indistinctus: 3 reactions and 3 genes.
The model file names no subsystems; reactions are grouped by the subsystem or pathway that their identifiers have in BiGG, VMH, KEGG or MetaCyc, so a group may be only a fragment of its pathway.

1. UDP-N-acetylmuramate:L-alanine ligase (ADP-forming), EC 6.3.2.8
   UDP-MurNAc + ATP + L-Alanine -> UDP-N-acetylmuramoyl-L-alanine + ADP + Phosphate + H+  (cytosol)
   Genes: BCG53346.1

2. UDP-N-acetylmuramoyl-L-alanine:D-glutamate ligase(ADP-forming), EC 6.3.2.9
   D-Glutamate + ATP + UDP-N-acetylmuramoyl-L-alanine -> ADP + Phosphate + H+ + UDP-N-acetylmuramoyl-L-alanyl-D-glutamate  (cytosol)
   Genes: BCG53349.1

3. glutamate racemase, EC 5.1.1.3
   L-Glutamate <-> D-Glutamate  (cytosol)
   Genes: BCG54480.1

Genes: BCG53346.1, BCG53349.1, BCG54480.1

Subsystem: D-Glutamine and D-glutamate metabolism